Histidine metabolism in Clostridium tetani E88
Subsystem of KBase model GCF_000007625.1, a genome-scale metabolic model of Clostridium tetani E88. It holds 10 reactions and 10 genes.
The model file names no subsystems; reactions are grouped by the subsystem or pathway that their identifiers have in BiGG, VMH, KEGG or MetaCyc, so a group may be only a fragment of its pathway.

reaction | equation | compartment | EC | gene rule | PMID
L-histidine ammonia-lyase (urocanate-forming) | L-Histidine <=> NH3 + Urocanate | cytosol | 4.3.1.3 | hutH | -
4,5-Dihydro-4-oxo-5-imidazolepropanoate hydro-lyase | H+ + 4-Imidazolone-5-propanoate <=> H2O + Urocanate | cytosol | 4.2.1.49 | CTC_RS11910 | -
L-Histidinol-phosphate phosphohydrolase | H2O + L-histidinol-phosphate => Phosphate + L-Histidinol | cytosol | 3.1.3.15 | CTC_RS13025 and CTC_RS05250 | -
N-Formyl-L-glutamate amidohydrolase | H2O + N-Formyl-L-glutamate <=> L-Glutamate + Formate | cytosol | 3.5.1.68 | CTC_RS04520 | -
N-Formimino-L-glutamate formiminohydrolase | L-Glutamate + Formamide => H2O + N-Formimino-L-glutamate | cytosol | 3.5.3.8 | hutG | -
4-imidazolone-5-propanoate amidohydrolase | H2O + H+ + 4-Imidazolone-5-propanoate <=> N-Formimino-L-glutamate | cytosol | 3.5.2.7 | hutI | -
5-Formiminotetrahydrofolate:L-glutamate N-formiminotransferase | L-Glutamate + 5-Formiminotetrahydrofolate <=> Tetrahydrofolate + N-Formimino-L-glutamate | cytosol | 2.1.2.5 | ftcD | -
Imidazole acetaldehyde:NAD+ oxidoreductase | H2O + NAD + Imidazole acetaldehyde => NADH + 2 H+ + 4-Imidazoleacetate | cytosol | 1.2.1.3 | CTC_RS12960 | -
Phosphoribosyl-ATP pyrophosphohydrolase | H2O + Phosphoribosyl-ATP => PPi + 2 H+ + Phosphoribosyl-AMP | cytosol | 3.6.1.31 | hisE | -
1-(5-phospho-D-ribosyl)-AMP 1,6-hydrolase | H2O + Phosphoribosyl-AMP <=> phosphoribosylformiminoaicar-phosphate | cytosol | 3.5.4.19 | hisE | -

Genes: hutH, CTC_RS13025, CTC_RS05250, CTC_RS04520, hisE, hutI, CTC_RS12960, hutG, CTC_RS11910, ftcD